One subsystem of AGORA2 Escherichia coli ARS4 2123, a genome-scale metabolic model of Escherichia coli ARS4 2123, version 2.01: 20 reactions and 17 genes.

1. 1-deoxy-D-xylulose 5-phosphate synthase, EC 4.1.3.37
   Glyceraldehyde 3-phosphate + proton + Pyruvate → Carbon dioxide + 1-deoxy-D-xylulose 5-phosphate  (cytosol)
   Genes: 1005563.3.452.peg

2. 1-deoxy-D-xylulose reductoisomerase, reversible, EC 1.1.1.267
   1-deoxy-D-xylulose 5-phosphate + proton + Nicotinamide adenine dinucleotide phosphate - reduced ⇌ 2-C-methyl-D-erythritol 4-phosphate + Nicotinamide adenine dinucleotide phosphate  (cytosol)
   Genes: ECARS42123_RS21910 or WP_000811916.1

3. 2-C-methyl-D-erythritol 4-phosphate cytidylyltransferase, EC 2.7.7.60
   2-C-methyl-D-erythritol 4-phosphate + CTP + proton → 4-(cytidine 5-diphospho)-2-C-methyl-D-erythritol + Diphosphate  (cytosol)
   Genes: WP_000246134.1 or ECARS42123_RS08625

4. 4-(cytidine 5-diphospho)-2-C-methyl-D-erythritol kinase, EC 2.7.1.148
   4-(cytidine 5-diphospho)-2-C-methyl-D-erythritol + ATP → 2-phospho-4-(cytidine 5-diphospho)-2-C-methyl-D-erythritol + ADP + proton  (cytosol)
   Genes: ECARS42123_RS16375

5. 2-C-methyl-D-erythritol 2,4-cyclodiphosphate synthase, EC 4.6.1.12
   2-phospho-4-(cytidine 5-diphospho)-2-C-methyl-D-erythritol → 2-C-methyl-D-erythritol 2,4-cyclodiphosphate + CMP  (cytosol)
   Genes: WP_001219242.1 or ECARS42123_RS08630

6. 2C-methyl-D-erythritol 2,4 cyclodiphosphate dehydratase, EC 1.17.7.1
   2-C-methyl-D-erythritol 2,4-cyclodiphosphate + Nicotinamide adenine dinucleotide - reduced → 1-hydroxy-2-methyl-2-(E)-butenyl 4-diphosphate + Water + Nicotinamide adenine dinucleotide  (cytosol)
   Genes: ECARS42123_RS09585

7. 1-hydroxy-2-methyl-2-(E)-butenyl 4-diphosphate reductase (dmpp), EC 1.17.1.2
   1-hydroxy-2-methyl-2-(E)-butenyl 4-diphosphate + proton + Nicotinamide adenine dinucleotide - reduced → Dimethylallyl diphosphate + Water + Nicotinamide adenine dinucleotide  (cytosol)
   Genes: WP_001166386.1 or ECARS42123_RS22605

8. Dimethylallyl-diphosphate:aspulvinone-E dimethylallyltransferase
   Aspulvinone E + 2 Dimethylallyl diphosphate ⇌ Aspulvinone H + 2 Diphosphate  (cytosol)
   Genes: ECARS42123_RS02370

9. 4-hydroxy-3-methylbut-2-enyl diphosphate reductase (NADP), reversible, EC 1.17.1.2
   1-hydroxy-2-methyl-2-(E)-butenyl 4-diphosphate + proton + Nicotinamide adenine dinucleotide phosphate - reduced ⇌ Dimethylallyl diphosphate + Water + Nicotinamide adenine dinucleotide phosphate  (cytosol)
   Genes: ECARS42123_RS22605 or WP_001166386.1

10. dimethylallyl-diphosphate:leachianone-G 2-dimethylallyltransferase
   Dimethylallyl diphosphate + Leachianone G ⇌ Diphosphate + Sophoraflavanone G  (cytosol)
   Genes: ECARS42123_RS01655

11. dimethylallyl-diphosphate:naringenin 8-dimethylallyltransferase
   Dimethylallyl diphosphate + Naringenin ⇌ Flavaprenin + Diphosphate  (cytosol)
   Genes: ECARS42123_RS02935 or WP_001305044.1

12. 1-hydroxy-2-methyl-2-(E)-butenyl 4-diphosphate reductase (ipdp), EC 1.17.1.2
   1-hydroxy-2-methyl-2-(E)-butenyl 4-diphosphate + proton + Nicotinamide adenine dinucleotide - reduced → Water + Isopentenyl diphosphate + Nicotinamide adenine dinucleotide  (cytosol)
   Genes: WP_001166386.1 or ECARS42123_RS22605

13. geranylgeranyltranstransferase, EC 2.5.1.81
   2-trans,6-trans,10-trans-geranylgeranyl diphosphate(3-) + Isopentenyl diphosphate → all-trans-Pentaprenyl diphosphate + Diphosphate  (cytosol)
   Genes: ECARS42123_RS06425

14. trans-pentaprenyltranstransferase, EC 2.5.1.90
   Isopentenyl diphosphate + all-trans-Pentaprenyl diphosphate → all-trans-Hexaprenyl diphosphate + Diphosphate  (cytosol)
   Genes: ECARS42123_RS06425

15. trans-hexaprenyltranstransferase, EC 2.5.1.30
   all-trans-Hexaprenyl diphosphate + Isopentenyl diphosphate → all-trans-Heptaprenyl diphosphate + Diphosphate  (cytosol)
   Genes: ECARS42123_RS06425

16. all-trans-Heptaprenyltransferase, EC 2.5.1.90
   all-trans-Heptaprenyl diphosphate + Isopentenyl diphosphate → all-trans-Octaprenyl diphosphate + Diphosphate  (cytosol)
   Genes: ECARS42123_RS06425

17. prenyl transferase, EC 2.5.1.30
   Farnesyl diphosphate + 4 Isopentenyl diphosphate → all-trans-Heptaprenyl diphosphate + 4 Diphosphate  (cytosol)

18. isopentenyl-diphosphateNAD(P)+ oxidoreductase, EC 1.17.1.2
   1-hydroxy-2-methyl-2-(E)-butenyl 4-diphosphate + proton + Nicotinamide adenine dinucleotide phosphate - reduced → Water + Isopentenyl diphosphate + Nicotinamide adenine dinucleotide phosphate  (cytosol)
   Genes: WP_001166386.1 or ECARS42123_RS22605

19. S-prenyl-L-cysteine:oxygen oxidoreductase
   Water + O2 + Prenyl-L-cysteine → L-cysteine + Hydrogen peroxide + Prenal  (cytosol)
   Genes: WP_001305659.1

20. solanesyl-diphosphate:4-hydroxybenzoate nonaprenyltransferase
   4-hydroxybenzoate + all-trans-Nonaprenyl diphosphate; solanesyl diphosphate ⇌ Nonaprenyl-4-hydroxybenzoate + Diphosphate  (cytosol)
   Genes: ECARS42123_RS02370

Subsystem: Terpenoid backbone biosynthesis